L-serine biosynthesis I in an organism or community that the file does not name
Subsystem of ecoli (jotech/gapseq), a genome-scale metabolic model of an organism or community that the file does not name. It holds 5 reactions and 5 genes.

reaction | equation | compartment | EC | gene rule | PMID
rxn00420_c0: O-phospho-L-serine phosphohydrolase | H2O + phosphoserine → Phosphate + L-Serine | cytosol | 3.1.3.3 | NP_414917.2 or NP_418479.1 or NP_418805.1 | -
rxn01101_c0: 3-Phospho-D-glycerate:NAD+ 2-oxidoreductase | NAD + 3-Phosphoglycerate ⇌ H+ + NADH + 3-Phosphonooxypyruvate | cytosol | 1.1.1.95 | NP_417388.1 | -
rxn02914_c0: 3-Phosphoserine:2-oxoglutarate aminotransferase | 2-Oxoglutarate + phosphoserine ⇌ L-Glutamate + 3-Phosphonooxypyruvate | cytosol | 2.6.1.52 | NP_415427.1 | -
rxn03445_c0: O-Phospho-4-hydroxy-L-threonine:2-oxoglutarate aminotransferase | 2-Oxoglutarate + 4-(Phosphonooxy)-threonine ⇌ L-Glutamate + 2-Oxo-3-hydroxy-4-phosphobutanoate | cytosol | 2.6.1.52 | NP_415427.1 | -
rxn02046_c0: D-O-Phosphoserine phosphohydrolase | H2O + D-O-Phosphoserine → Phosphate + D-Serine | cytosol | 3.1.3.3 | NP_414917.2 or NP_418479.1 or NP_418805.1 | -